blankName (JBiaggi/GECKO): Inositol phosphate metabolism
Organism: Yarrowia lipolytica CLIB122
79 reactions and 27 genes.

1. phosphatidylinositol 4-kinase
   ATP [vacuolar membrane] + 1-phosphatidyl-1D-myo-inositol [vacuolar membrane] + 8.65694 prot_Q6CI19 [cytoplasm] -> 1-phosphatidyl-1D-myo-inositol 4-phosphate [vacuolar membrane] + ADP [vacuolar membrane] + H+_p+1 [vacuolar membrane]
   Genes: YALI0A02453g

2. PI 4,5-P2 phospholipase C
   1-phosphatidyl-1D-myo-inositol 4,5-bisphosphate + H2O + 0.0343943 prot_Q6CD33 -> H+_p+1 + diglyceride + 1D-myo-inositol 1,4,5-trisphosphate  (cytoplasm)
   Genes: YALI0C04180g

3. diphosphoinositol-1,3,4,6-tetrakisphosphate synthase
   5 H+_p+1 + ATP + 2 phosphate + myo-inositol 1,3,4,5,6-pentakisphosphate + 1065.41 prot_Q6C1R8 -> ADP + 5,6-bis(diphospho)-1D-myo-inositol tetrakisphosphate + 2 H2O  (cytoplasm)
   Genes: YALI0F14025g

4. diphosphoinositol-1,3,4,6-tetrakisphosphate diphosphohydrolase
   5,6-bis(diphospho)-1D-myo-inositol tetrakisphosphate + 3 H2O + 12.7374 prot_Q6CHV1 -> 6 H+_p+1 + 3 phosphate + myo-inositol 1,3,4,5,6-pentakisphosphate  (cytoplasm)
   Genes: YALI0A04675g

5. 4PP-IP5 depyrophosphorylation to IP6 (reversible)
   2 H+_p+1 + myo-inositol hexakisphosphate + phosphate + 2.8813 prot_Q6CES1 -> 4-diphospho-1D-myo-inositol pentakisphosphate + H2O  (cytoplasm)
   Genes: YALI0B13464g

6. 4PP-IP5 depyrophosphorylation to IP6
   4-diphospho-1D-myo-inositol pentakisphosphate + H2O + 2.84236 prot_Q6CES1 -> 2 H+_p+1 + myo-inositol hexakisphosphate + phosphate  (cytoplasm)
   Genes: YALI0B13464g

7. 4PP-IP5 depyrophosphorylation to IP6 (reversible)
   2 H+_p+1 + myo-inositol hexakisphosphate + phosphate + 0.944782 prot_Q6CHV1 -> 4-diphospho-1D-myo-inositol pentakisphosphate + H2O  (cytoplasm)
   Genes: YALI0A04675g

8. 4PP-IP5 depyrophosphorylation to IP6
   4-diphospho-1D-myo-inositol pentakisphosphate + H2O + 2.71927 prot_Q6CHV1 -> 2 H+_p+1 + myo-inositol hexakisphosphate + phosphate  (cytoplasm)
   Genes: YALI0A04675g

9. 4PP-IP5 pyrophosphorylation to 4,5-PP2-IP4
   2 H+_p+1 + 4-diphospho-1D-myo-inositol pentakisphosphate + ATP + 3.60898 prot_Q6C1R8 -> 4,5-bis(diphospho)-1D-myo-inositol tetrakisphosphate + ADP + H2O  (cytoplasm)
   Genes: YALI0F14025g

10. 5PP-IP5 pyrophosphorylation to 4,5-PP2-IP4 (reversible)
   4,5-bis(diphospho)-1D-myo-inositol tetrakisphosphate + H2O + 10.9864 prot_Q6CES1 -> 2 H+_p+1 + 5-diphospho-1D-myo-inositol pentakisphosphate + phosphate  (cytoplasm)
   Genes: YALI0B13464g

11. 5-diphosphoinositol-1,2,3,4,6-pentakisphosphate synthase
   H+_p+1 + myo-inositol hexakisphosphate + ATP + 3.55927 prot_Q6C1R8 -> ADP + 5-diphospho-1D-myo-inositol pentakisphosphate  (cytoplasm)
   Genes: YALI0F14025g

12. 5-diphosphoinositol-1,2,3,4,6-pentakisphosphate diphosphohydrolase
   5-diphospho-1D-myo-inositol pentakisphosphate + H2O + 2.71927 prot_Q6CHV1 -> 2 H+_p+1 + myo-inositol hexakisphosphate + phosphate  (cytoplasm)
   Genes: YALI0A04675g

13. 5PP-IP5 pyrophosphorylation to 4,5-PP2-IP4
   2 H+_p+1 + 5-diphospho-1D-myo-inositol pentakisphosphate + phosphate + 2.84236 prot_Q6CES1 -> 4,5-bis(diphospho)-1D-myo-inositol tetrakisphosphate + H2O  (cytoplasm)
   Genes: YALI0B13464g

14. 5PP-IP5 pyrophosphorylation to 5,6-PP2-IP4
   2 H+_p+1 + 5-diphospho-1D-myo-inositol pentakisphosphate + phosphate + 2.84236 prot_Q6CES1 -> 5,6-bis(diphospho)-1D-myo-inositol tetrakisphosphate + H2O  (cytoplasm)
   Genes: YALI0B13464g

15. 5PP-IP5 pyrophosphorylation to 5,6-PP2-IP4 (reversible)
   5,6-bis(diphospho)-1D-myo-inositol tetrakisphosphate + H2O + 10.9864 prot_Q6CES1 -> 2 H+_p+1 + 5-diphospho-1D-myo-inositol pentakisphosphate + phosphate  (cytoplasm)
   Genes: YALI0B13464g

16. 6PP-IP5 depyrophosphorylation to IP6 (reversible)
   2 H+_p+1 + myo-inositol hexakisphosphate + phosphate + 2.8813 prot_Q6CES1 -> 6-diphospho-1D-myo-inositol pentakisphosphate + H2O  (cytoplasm)
   Genes: YALI0B13464g

17. 6PP-IP5 depyrophosphorylation to IP6
   6-diphospho-1D-myo-inositol pentakisphosphate + H2O + 2.84236 prot_Q6CES1 -> 2 H+_p+1 + myo-inositol hexakisphosphate + phosphate  (cytoplasm)
   Genes: YALI0B13464g

18. 6PP-IP5 depyrophosphorylation to IP6 (reversible)
   2 H+_p+1 + myo-inositol hexakisphosphate + phosphate + 0.944782 prot_Q6CHV1 -> 6-diphospho-1D-myo-inositol pentakisphosphate + H2O  (cytoplasm)
   Genes: YALI0A04675g

19. 6PP-IP5 depyrophosphorylation to IP6
   6-diphospho-1D-myo-inositol pentakisphosphate + H2O + 2.71927 prot_Q6CHV1 -> 2 H+_p+1 + myo-inositol hexakisphosphate + phosphate  (cytoplasm)
   Genes: YALI0A04675g

20. 6PP-IP5 pyrophosphorylation to 5,6-PP2-IP4
   2 H+_p+1 + ATP + 6-diphospho-1D-myo-inositol pentakisphosphate + 3.60898 prot_Q6C1R8 -> ADP + 5,6-bis(diphospho)-1D-myo-inositol tetrakisphosphate + H2O  (cytoplasm)
   Genes: YALI0F14025g

21. PI 3-P phosphatase
   H2O [endoplasmic reticulum membrane] + 1-phosphatidyl-1D-myo-inositol 3-phosphate [endoplasmic reticulum membrane] + 0.0229488 prot_Q6CA45 [cytoplasm] -> phosphate [endoplasmic reticulum membrane] + 1-phosphatidyl-1D-myo-inositol [endoplasmic reticulum membrane]
   Genes: YALI0D05995g

22. lysoPI acyltransferase, ER membrane (reversible)
   1-phosphatidyl-1D-myo-inositol [endoplasmic reticulum membrane] + CoA [endoplasmic reticulum membrane] + 0.39284 prot_Q6C336 [cytoplasm] -> sn-2-acyl-1-lysophosphatidylinositol [endoplasmic reticulum membrane] + acyl-CoA [endoplasmic reticulum membrane]
   Genes: YALI0F02937g

23. lysoPI acyltransferase, ER membrane
   sn-2-acyl-1-lysophosphatidylinositol [endoplasmic reticulum membrane] + acyl-CoA [endoplasmic reticulum membrane] + 0.922748 prot_Q6C336 [cytoplasm] -> 1-phosphatidyl-1D-myo-inositol [endoplasmic reticulum membrane] + CoA [endoplasmic reticulum membrane]
   Genes: YALI0F02937g

24. PI 3-P phosphatase
   H2O [Golgi membrane] + 1-phosphatidyl-1D-myo-inositol 3-phosphate [Golgi membrane] + 0.0229488 prot_Q6CA45 [cytoplasm] -> phosphate [Golgi membrane] + 1-phosphatidyl-1D-myo-inositol [Golgi membrane]
   Genes: YALI0D05995g

25. inositolphosphotransferase
   mannosylinositol phosphorylceramide A (C24) [Golgi] + 1-phosphatidyl-1D-myo-inositol [Golgi membrane] + 1.89715 prot_Q6C5P1 [cytoplasm] -> inositol phosphomannosylinositol phosphoceramide A (C24) [Golgi] + diglyceride [Golgi membrane]
   Genes: YALI0E16434g Closed in the default model.

26. inositolphosphotransferase
   mannosylinositol phosphorylceramide A (C26) [Golgi] + 1-phosphatidyl-1D-myo-inositol [Golgi membrane] + 1.92625 prot_Q6C5P1 [cytoplasm] -> inositol phosphomannosylinositol phosphoceramide A (C26) [Golgi] + diglyceride [Golgi membrane]
   Genes: YALI0E16434g Closed in the default model.

27. inositolphosphotransferase
   mannosylinositol phosphorylceramide B' (C24) [Golgi] + 1-phosphatidyl-1D-myo-inositol [Golgi membrane] + 1.83669 prot_Q6C5P1 [cytoplasm] -> inositol phosphomannosylinositol phosphoceramide B' (C24) [Golgi] + diglyceride [Golgi membrane]
   Genes: YALI0E16434g Closed in the default model.

28. inositolphosphotransferase
   mannosylinositol phosphorylceramide B' (C26) [Golgi] + 1-phosphatidyl-1D-myo-inositol [Golgi membrane] + 1.86851 prot_Q6C5P1 [cytoplasm] -> inositol phosphomannosylinositol phosphoceramide B' (C26) [Golgi] + diglyceride [Golgi membrane]
   Genes: YALI0E16434g Closed in the default model.

29. inositolphosphotransferase
   mannosylinositol phosphorylceramide B (C24) [Golgi] + 1-phosphatidyl-1D-myo-inositol [Golgi membrane] + 1.87954 prot_Q6C5P1 [cytoplasm] -> inositol phosphomannosylinositol phosphoceramide B (C24) [Golgi] + diglyceride [Golgi membrane]
   Genes: YALI0E16434g Closed in the default model.

30. inositolphosphotransferase
   mannosylinositol phosphorylceramide B (C26) [Golgi] + 1-phosphatidyl-1D-myo-inositol [Golgi membrane] + 1.90934 prot_Q6C5P1 [cytoplasm] -> inositol phosphomannosylinositol phosphoceramide B (C26) [Golgi] + diglyceride [Golgi membrane]
   Genes: YALI0E16434g Closed in the default model.

31. inositolphosphotransferase
   mannosylinositol phosphorylceramide C (C24) [Golgi] + 1-phosphatidyl-1D-myo-inositol [Golgi membrane] + 1.81439 prot_Q6C5P1 [cytoplasm] -> inositol phosphomannosylinositol phosphoceramide C (C24) [Golgi] + diglyceride [Golgi membrane]
   Genes: YALI0E16434g Closed in the default model.

32. inositolphosphotransferase
   mannosylinositol phosphorylceramide C (C26) [Golgi] + 1-phosphatidyl-1D-myo-inositol [Golgi membrane] + 1.84705 prot_Q6C5P1 [cytoplasm] -> inositol phosphomannosylinositol phosphoceramide C (C26) [Golgi] + diglyceride [Golgi membrane]
   Genes: YALI0E16434g Closed in the default model.

33. inositolphosphotransferase
   mannosylinositol phosphorylceramide D (C24) [Golgi] + 1-phosphatidyl-1D-myo-inositol [Golgi membrane] + 1.84488 prot_Q6C5P1 [cytoplasm] -> inositol phosphomannosylinositol phosphoceramide D (C24) [Golgi] + diglyceride [Golgi membrane]
   Genes: YALI0E16434g Closed in the default model.

34. inositolphosphotransferase
   mannosylinositol phosphorylceramide D (C26) [Golgi] + 1-phosphatidyl-1D-myo-inositol [Golgi membrane] + 1.87597 prot_Q6C5P1 [cytoplasm] -> inositol phosphomannosylinositol phosphoceramide D (C26) [Golgi] + diglyceride [Golgi membrane]
   Genes: YALI0E16434g Closed in the default model.

35. IPC synthase
   ceramide-2'-(C24) [Golgi] + 1-phosphatidyl-1D-myo-inositol [Golgi membrane] + 0.0080988 prot_Q6C5P1 [cytoplasm] -> diglyceride [Golgi membrane] + inositol-P-ceramide B'-(C24) [Golgi]
   Genes: YALI0E16434g Closed in the default model.

36. IPC synthase
   ceramide-2'-(C26) [Golgi] + 1-phosphatidyl-1D-myo-inositol [Golgi membrane] + 0.0080988 prot_Q6C5P1 [cytoplasm] -> diglyceride [Golgi membrane] + inositol-P-ceramide B'-(C26) [Golgi]
   Genes: YALI0E16434g Closed in the default model.

37. IPC synthase
   ceramide-3-(C24) [Golgi] + 1-phosphatidyl-1D-myo-inositol [Golgi membrane] + 0.0080988 prot_Q6C5P1 [cytoplasm] -> diglyceride [Golgi membrane] + inositol-P-ceramide C-(C24) [Golgi]
   Genes: YALI0E16434g Closed in the default model.

38. IPC synthase
   ceramide-3-(C26) [Golgi] + 1-phosphatidyl-1D-myo-inositol [Golgi membrane] + 0.0080988 prot_Q6C5P1 [cytoplasm] -> diglyceride [Golgi membrane] + inositol-P-ceramide C-(C26) [Golgi]
   Genes: YALI0E16434g Closed in the default model.

39. IPC synthase
   ceramide-1-(C24) [Golgi] + 1-phosphatidyl-1D-myo-inositol [Golgi membrane] + 0.0080988 prot_Q6C5P1 [cytoplasm] -> diglyceride [Golgi membrane] + inositol-P-ceramide A-(C24) [Golgi]
   Genes: YALI0E16434g Closed in the default model.

40. IPC synthase
   ceramide-1-(C26) [Golgi] + 1-phosphatidyl-1D-myo-inositol [Golgi membrane] + 0.0080988 prot_Q6C5P1 [cytoplasm] -> diglyceride [Golgi membrane] + inositol-P-ceramide A-(C26) [Golgi]
   Genes: YALI0E16434g Closed in the default model.

41. IPC synthase
   ceramide-2-(C24) [Golgi] + 1-phosphatidyl-1D-myo-inositol [Golgi membrane] + 0.0080988 prot_Q6C5P1 [cytoplasm] -> diglyceride [Golgi membrane] + inositol-P-ceramide B-(C24) [Golgi]
   Genes: YALI0E16434g Closed in the default model.

42. IPC synthase
   ceramide-2-(C26) [Golgi] + 1-phosphatidyl-1D-myo-inositol [Golgi membrane] + 0.0080988 prot_Q6C5P1 [cytoplasm] -> diglyceride [Golgi membrane] + inositol-P-ceramide B-(C26) [Golgi]
   Genes: YALI0E16434g Closed in the default model.

43. IPC synthase
   ceramide-4-(C24) [Golgi] + 1-phosphatidyl-1D-myo-inositol [Golgi membrane] + 0.0080988 prot_Q6C5P1 [cytoplasm] -> diglyceride [Golgi membrane] + inositol-P-ceramide D-(C24) [Golgi]
   Genes: YALI0E16434g Closed in the default model.

44. IPC synthase
   ceramide-4-(C26) [Golgi] + 1-phosphatidyl-1D-myo-inositol [Golgi membrane] + 0.0080988 prot_Q6C5P1 [cytoplasm] -> diglyceride [Golgi membrane] + inositol-P-ceramide D-(C26) [Golgi]
   Genes: YALI0E16434g Closed in the default model.

45. phosphatidylinositol 4-kinase
   ATP [Golgi membrane] + 1-phosphatidyl-1D-myo-inositol [Golgi membrane] + 10.8442 prot_Q6CFY9 [cytoplasm] -> ADP [Golgi membrane] + 1-phosphatidyl-1D-myo-inositol 4-phosphate [Golgi membrane] + H+_p+1 [Golgi membrane]
   Genes: YALI0B02376g

46. PI 4-P phosphatase
   H2O [Golgi membrane] + 1-phosphatidyl-1D-myo-inositol 4-phosphate [Golgi membrane] + 0.0229488 prot_Q6CA45 [cytoplasm] -> phosphate [Golgi membrane] + 1-phosphatidyl-1D-myo-inositol [Golgi membrane]
   Genes: YALI0D05995g

47. phosphatidylinositol 4-kinase
   ATP [Golgi membrane] + 1-phosphatidyl-1D-myo-inositol [Golgi membrane] + 2.20427 prot_Q6C5U1 [cytoplasm] -> ADP [Golgi membrane] + 1-phosphatidyl-1D-myo-inositol 4-phosphate [Golgi membrane] + H+_p+1 [Golgi membrane]
   Genes: YALI0E15180g

48. PI 3,5-P2 phosphatase
   1-phosphatidyl-1D-myo-inositol 3,5-bisphosphate + H2O + 2.9876 prot_Q6CA28 -> 1-phosphatidyl-1D-myo-inositol 3-phosphate + phosphate  (cytoplasm)
   Genes: YALI0D06413g

49. PI 3-P phosphatase
   1-phosphatidyl-1D-myo-inositol 3-phosphate + H2O + 2.9876 prot_Q6CA28 -> 1-phosphatidyl-1D-myo-inositol + phosphate  (cytoplasm)
   Genes: YALI0D06413g

50. PI 4,5-P2 phosphatase
   1-phosphatidyl-1D-myo-inositol 4,5-bisphosphate + H2O + 2.9876 prot_Q6CA28 -> 1-phosphatidyl-1D-myo-inositol 4-phosphate + phosphate  (cytoplasm)
   Genes: YALI0D06413g

51. PI 4-P phosphatase
   1-phosphatidyl-1D-myo-inositol 4-phosphate + H2O + 2.9876 prot_Q6CA28 -> 1-phosphatidyl-1D-myo-inositol + phosphate  (cytoplasm)
   Genes: YALI0D06413g

52. PI 4,5-P2 phosphatase
   H2O [endoplasmic reticulum membrane] + 1-phosphatidyl-1D-myo-inositol 4,5-bisphosphate [endoplasmic reticulum membrane] + 0.766571 prot_Q6C1Z2 [cytoplasm] -> phosphate [endoplasmic reticulum membrane] + 1-phosphatidyl-1D-myo-inositol 4-phosphate [endoplasmic reticulum membrane]
   Genes: YALI0F12177g

53. PI 4-P phosphatase
   H2O [endoplasmic reticulum membrane] + 1-phosphatidyl-1D-myo-inositol 4-phosphate [endoplasmic reticulum membrane] + 0.0229488 prot_Q6CA45 [cytoplasm] -> phosphate [endoplasmic reticulum membrane] + 1-phosphatidyl-1D-myo-inositol [endoplasmic reticulum membrane]
   Genes: YALI0D05995g

54. myo-inositol-1-phosphate synthase
   D-glucose 6-phosphate + 1.6829 prot_Q6CFS3 -> 1D-myo-inositol 1-phosphate  (cytoplasm)
   Genes: YALI0B04312g

55. myo-inositol 1-phosphatase
   H2O + 1D-myo-inositol 1-phosphate + 3.71582 prot_Q6CAB0 -> phosphate + myo-inositol  (cytoplasm)
   Genes: YALI0D04378g

56. phosphatidylinositol 4-kinase
   1-phosphatidyl-1D-myo-inositol [nucleus] + ATP [nucleus] + 10.8442 prot_Q6CFY9 [cytoplasm] -> 1-phosphatidyl-1D-myo-inositol 4-phosphate [nucleus] + H+_p+1 [nucleus] + ADP [nucleus]
   Genes: YALI0B02376g

57. phosphatidylinositol-4-phosphate 5-kinase
   1-phosphatidyl-1D-myo-inositol 4-phosphate [nucleus] + ATP [nucleus] + 22.8431 prot_Q6C0L8 [cytoplasm] -> 1-phosphatidyl-1D-myo-inositol 4,5-bisphosphate [nucleus] + H+_p+1 [nucleus] + ADP [nucleus]
   Genes: YALI0F23573g

58. PI 4,5-P2 phospholipase C
   1-phosphatidyl-1D-myo-inositol 4,5-bisphosphate [nucleus] + H2O [nucleus] + 0.0343943 prot_Q6CD33 [cytoplasm] -> diglyceride [nucleus] + H+_p+1 [nucleus] + 1D-myo-inositol 1,4,5-trisphosphate [nucleus]
   Genes: YALI0C04180g

59. inositol-1,3,4,5,6-pentakisphosphate 2-kinase
   ATP [nucleus] + H+_p+1 [nucleus] + myo-inositol 1,3,4,5,6-pentakisphosphate [nucleus] + 12.4667 prot_Q6C6Q7 [cytoplasm] -> ADP [nucleus] + myo-inositol hexakisphosphate [nucleus]
   Genes: YALI0E07161g

60. inositol-1,3,4,5-triphosphate 6-kinase, nucleus
   ATP [nucleus] + H+_p+1 [nucleus] + 1D-myo-inositol 1,3,4,5-tetrakisphosphate [nucleus] + 0.908235 prot_Q6CF09 [cytoplasm] -> myo-inositol 1,3,4,5,6-pentakisphosphate [nucleus] + ADP [nucleus]
   Genes: YALI0B11286g

61. inositol-1,4,5,6- tetrakisphosphate 3-kinase, nucleus
   ATP [nucleus] + H+_p+1 [nucleus] + 1D-myo-inositol 1,4,5,6-tetrakisphosphate [nucleus] + 0.908235 prot_Q6CF09 [cytoplasm] -> myo-inositol 1,3,4,5,6-pentakisphosphate [nucleus] + ADP [nucleus]
   Genes: YALI0B11286g

62. inositol-1,4,5-triphosphate 6-kinase, nucleus
   ATP [nucleus] + H+_p+1 [nucleus] + 1D-myo-inositol 1,4,5-trisphosphate [nucleus] + 222.194 prot_Q6CF09 [cytoplasm] -> ADP [nucleus] + 1D-myo-inositol 1,4,5,6-tetrakisphosphate [nucleus]
   Genes: YALI0B11286g

63. inositol-1,4,5-trisphosphate 3-kinase, nucleus
   ATP [nucleus] + H+_p+1 [nucleus] + 1D-myo-inositol 1,4,5-trisphosphate [nucleus] + 222.194 prot_Q6CF09 [cytoplasm] -> ADP [nucleus] + 1D-myo-inositol 1,3,4,5-tetrakisphosphate [nucleus]
   Genes: YALI0B11286g

64. phosphatidylinositol 3-kinase
   ATP [vacuolar membrane] + 1-phosphatidyl-1D-myo-inositol [vacuolar membrane] + 32.8126 prot_Q6C299 [cytoplasm] -> 1-phosphatidyl-1D-myo-inositol 3-phosphate [vacuolar membrane] + ADP [vacuolar membrane] + H+_p+1 [vacuolar membrane]
   Genes: YALI0F09559g

65. 1-phosphatidylinositol-3-phosphate 5-kinase
   1-phosphatidyl-1D-myo-inositol 3-phosphate [vacuolar membrane] + ATP [vacuolar membrane] + 0.0380221 prot_Q6C473 [cytoplasm] -> 1-phosphatidyl-1D-myo-inositol 3,5-bisphosphate [vacuolar membrane] + ADP [vacuolar membrane] + H+_p+1 [vacuolar membrane]
   Genes: YALI0E29161g

66. PI 3,5-P2 phosphatase
   H2O [vacuolar membrane] + 1-phosphatidyl-1D-myo-inositol 3,5-bisphosphate [vacuolar membrane] + 0.030002 prot_Q6C3P9 [cytoplasm] + 0.029252 prot_Q6CDN0 [cytoplasm] -> 1-phosphatidyl-1D-myo-inositol 3-phosphate [vacuolar membrane] + phosphate [vacuolar membrane]
   Genes: YALI0E33099g and YALI0B22682g

67. phosphatidylinositol 3-kinase
   ATP [vacuolar membrane] + 1-phosphatidyl-1D-myo-inositol [vacuolar membrane] + 258234 prot_Q6C3L7 [cytoplasm] -> 1-phosphatidyl-1D-myo-inositol 3-phosphate [vacuolar membrane] + ADP [vacuolar membrane] + H+_p+1 [vacuolar membrane]
   Genes: YALI0E33774g

68. 1-phosphatidylinositol-3-phosphate 5-kinase
   1-phosphatidyl-1D-myo-inositol 3-phosphate [cell envelope] + ATP [cell envelope] + 22.8431 prot_Q6C0L8 [cytoplasm] -> 1-phosphatidyl-1D-myo-inositol 3,5-bisphosphate [cell envelope] + ADP [cell envelope] + H+_p+1 [cell envelope]
   Genes: YALI0F23573g

69. PI 3,5-P2 phosphatase
   H2O [cell envelope] + 1-phosphatidyl-1D-myo-inositol 3,5-bisphosphate [cell envelope] + 2.9876 prot_Q6CA28 [cytoplasm] -> phosphate [cell envelope] + 1-phosphatidyl-1D-myo-inositol 3-phosphate [cell envelope]
   Genes: YALI0D06413g

70. PI 3-P phosphatase
   H2O [cell envelope] + 1-phosphatidyl-1D-myo-inositol 3-phosphate [cell envelope] + 2.9876 prot_Q6CA28 [cytoplasm] -> phosphate [cell envelope] + 1-phosphatidyl-1D-myo-inositol [cell envelope]
   Genes: YALI0D06413g

71. phosphatidylinositol 4-kinase
   1-phosphatidyl-1D-myo-inositol [cell envelope] + ATP [cell envelope] + 20.7828 prot_Q6C4B9 [cytoplasm] -> 1-phosphatidyl-1D-myo-inositol 4-phosphate [cell envelope] + ADP [cell envelope] + H+_p+1 [cell envelope]
   Genes: YALI0E28153g

72. phosphatidylinositol-4-phosphate 5-kinase
   1-phosphatidyl-1D-myo-inositol 4-phosphate [cell envelope] + ATP [cell envelope] + 22.8431 prot_Q6C0L8 [cytoplasm] -> 1-phosphatidyl-1D-myo-inositol 4,5-bisphosphate [cell envelope] + ADP [cell envelope] + H+_p+1 [cell envelope]
   Genes: YALI0F23573g

73. PI 4,5-P2 phosphatase
   H2O [cell envelope] + 1-phosphatidyl-1D-myo-inositol 4,5-bisphosphate [cell envelope] + 2.9876 prot_Q6CA28 [cytoplasm] -> phosphate [cell envelope] + 1-phosphatidyl-1D-myo-inositol 4-phosphate [cell envelope]
   Genes: YALI0D06413g

74. PI 4-P phosphatase
   H2O [cell envelope] + 1-phosphatidyl-1D-myo-inositol 4-phosphate [cell envelope] + 2.9876 prot_Q6CA28 [cytoplasm] -> phosphate [cell envelope] + 1-phosphatidyl-1D-myo-inositol [cell envelope]
   Genes: YALI0D06413g

75. phosphatidylinositol 4-kinase
   1-phosphatidyl-1D-myo-inositol [cell envelope] + ATP [cell envelope] + 8.65694 prot_Q6CI19 [cytoplasm] -> 1-phosphatidyl-1D-myo-inositol 4-phosphate [cell envelope] + ADP [cell envelope] + H+_p+1 [cell envelope]
   Genes: YALI0A02453g

76. PI phospholipase B
   H2O [cell envelope] + 1-phosphatidyl-1D-myo-inositol [cell envelope] + 0.00978312 prot_Q6C5Q6 [cytoplasm] -> fatty acid [cell envelope] + 1-acylglycerophosphoinositol [cell envelope] + H+_p+1 [cell envelope]
   Genes: YALI0E16060g

77. PI phospholipase B
   H2O [cell envelope] + 1-phosphatidyl-1D-myo-inositol [cell envelope] + 0.00884121 prot_Q6C9U9 [cytoplasm] -> fatty acid [cell envelope] + 1-acylglycerophosphoinositol [cell envelope] + H+_p+1 [cell envelope]
   Genes: YALI0D08206g

78. PI phospholipase B
   H2O [cell envelope] + 1-phosphatidyl-1D-myo-inositol [cell envelope] + 0.00857286 prot_B5FVA8 [cytoplasm] -> fatty acid [cell envelope] + 1-acylglycerophosphoinositol [cell envelope] + H+_p+1 [cell envelope]
   Genes: YALI0B01771g

79. PI phospholipase B
   H2O [cell envelope] + 1-phosphatidyl-1D-myo-inositol [cell envelope] + 0.00863066 prot_Q6C4Z3 [cytoplasm] -> fatty acid [cell envelope] + 1-acylglycerophosphoinositol [cell envelope] + H+_p+1 [cell envelope]
   Genes: YALI0E22462g

Genes: YALI0E29161g, YALI0A02453g, YALI0F23573g, YALI0E28153g, YALI0F02937g, YALI0E16060g, YALI0D08206g, YALI0B01771g, YALI0E22462g, YALI0C04180g, YALI0D06413g, YALI0D05995g, YALI0F12177g, YALI0E33099g, YALI0B22682g, YALI0A04675g, YALI0F14025g, YALI0E07161g, YALI0B11286g, YALI0E16434g, YALI0B13464g, YALI0D04378g, YALI0B04312g, YALI0B02376g, YALI0E15180g, YALI0F09559g, YALI0E33774g